KBase model GCF_000196135.1: Alanine, aspartate and glutamate metabolism
Organism: Wolinella succinogenes DSM 1740
11 reactions and 18 genes.
The model file names no subsystems; reactions are grouped by the subsystem or pathway that their identifiers have in BiGG, VMH, KEGG or MetaCyc, so a group may be only a fragment of its pathway.

1. L-Aspartic acid:oxygen oxidoreductase (deaminating) (rxn00262_c0), EC 1.4.3.16, 1.4.3.2
   H2O + O2 + L-Aspartate -> NH3 + H2O2 + Oxaloacetate  (cytosol)
   Genes: WS_RS07570

2. L-Aspartate:2-oxoglutarate aminotransferase (rxn00260_c0), EC 2.6.1.1
   2-Oxoglutarate + L-Aspartate <-> L-Glutamate + Oxaloacetate  (cytosol)
   Genes: WS_RS02200 and WS_RS01525 and WS_RS03760

3. L-glutamine:D-fructose-6-phosphate isomerase (deaminating) (rxn00555_c0), EC 2.6.1.16
   L-Glutamine + D-fructose-6-phosphate <-> L-Glutamate + D-Glucosamine phosphate  (cytosol)
   Genes: WS_RS00110

4. L-Glutamate:ammonia ligase (ADP-forming) (rxn00187_c0), EC 6.3.1.2
   ATP + NH3 + L-Glutamate -> ADP + Phosphate + L-Glutamine + H+  (cytosol)
   Genes: WS_RS10025

5. L-aspartate:L-glutamine amido-ligase (AMP-forming) (rxn00416_c0), EC 6.3.5.4
   H2O + ATP + L-Aspartate + L-Glutamine -> PPi + AMP + L-Glutamate + 2 H+ + L-Asparagine  (cytosol)
   Genes: WS_RS00205 and WS_RS10330 and WS_RS00220 and WS_RS10295

6. L-Glutamate:NADP+ oxidoreductase (deaminating) (rxn00184_c0), EC 1.4.1.3, 1.4.1.4
   H2O + NADP + L-Glutamate <-> NADPH + NH3 + 2-Oxoglutarate + H+  (cytosol)
   Genes: WS_RS09045

7. L-Glutamate:NADP+ oxidoreductase (transaminating) (rxn00085_c0), EC 1.4.1.13
   NADP + 2 L-Glutamate <-> NADPH + 2-Oxoglutarate + L-Glutamine + H+  (cytosol)
   Genes: WS_RS05755 and WS_RS02365 and WS_RS05750

8. L-Asparagine amidohydrolase (rxn00342_c0), EC 3.5.1.1, 3.5.1.38
   H2O + L-Asparagine -> NH3 + L-Aspartate  (cytosol)
   Genes: WS_RS03225

9. L-Citrulline:L-aspartate ligase (AMP-forming) (rxn01434_c0), EC 6.3.4.5
   ATP + L-Aspartate + Citrulline <-> PPi + AMP + 2 H+ + L-Argininosuccinate  (cytosol)
   Genes: WS_RS10195

10. 2-(Nomega-L-arginino)succinate arginine-lyase (fumarate-forming) (rxn00802_c0), EC 4.3.2.1
   L-Argininosuccinate <-> L-Arginine + Fumarate  (cytosol)
   Genes: WS_RS05820

11. L-Aspartate ammonia-lyase (rxn00347_c0), EC 3.5.1.38, 4.3.1.1
   L-Aspartate <-> NH3 + Fumarate  (cytosol)
   Genes: WS_RS03235